AGORA2 Escherichia coli 5 0959: genome-scale metabolic model of Escherichia coli 5 0959 (version 2.01)
AGORA2 reconstructs the metabolism of human-associated microbes: drafts from KBase/ModelSEED refined with the DEMETER pipeline (Heinken et al. 2023, PMID 36658342).

The model has 3621 reactions, 3129 metabolites and 1415 genes. Metabolites by compartment: cytosol 1999, extracellular space 565, periplasm 565.

Subsystems (reactions, genes):
- Transport, periplasmatic: 1161, 0
- Exchange/demand reaction: 586, 117
- Glycerophospholipid metabolism: 203, 73
- Drug metabolism: 184, 3
- Fatty acid synthesis: 132, 15
- Nucleotide interconversion: 86, 71
- Arginine and proline metabolism: 45, 73
- Cell wall biosynthesis: 39, 36
- Reactions with no subsystem: 39, 18
- Glycolysis/gluconeogenesis: 38, 68
- Phenylalanine metabolism: 35, 41
- Xenobiotics metabolism: 35, 44
- Pyruvate metabolism: 34, 72
- Valine, leucine, and isoleucine metabolism: 33, 38
- Pentose phosphate pathway: 32, 43
- Pentose and glucuronate interconversions: 31, 48
- Lipopolysaccharide biosynthesis: 31, 29
- Methionine and cysteine metabolism: 29, 42
- Folate metabolism: 29, 32
- Fructose and mannose metabolism: 29, 57
- Ubiquinone and other terpenoid-quinone biosynthesis: 28, 17
- Citric acid cycle: 26, 38
- Starch and sucrose metabolism: 26, 32
- Flavonoid, isoflavonoid, and polyphenol metabolism: 23, 21
- Pyrimidine synthesis: 23, 22
- Glycine, serine, alanine, and threonine metabolism: 22, 39
- Vitamin B12 metabolism: 22, 15
- Glyoxylate and dicarboxylate metabolism: 21, 45
- Lysine metabolism: 21, 24
- Fatty acid oxidation: 21, 25
- NAD metabolism: 21, 26
- Terpenoid backbone biosynthesis: 20, 16
- Tyrosine metabolism: 19, 31
- Biotin metabolism: 19, 12
- Propanoate metabolism: 18, 40
- Tryptophan metabolism: 18, 28
- Peptide metabolism: 18, 10
- Purine catabolism: 17, 23
- Aminosugar metabolism: 17, 30
- Pyrimidine catabolism: 16, 18
- Histidine metabolism: 16, 20
- Miscellaneous: 15, 28
- Vitamin B2 metabolism: 15, 17
- Thiamine metabolism: 15, 21
- Galactose metabolism: 15, 22
- Vitamin B6 metabolism: 14, 18
- CoA synthesis: 13, 11
- Glutamate metabolism: 13, 21
- Purine synthesis: 13, 14
- Sulfur metabolism: 12, 20
- Alanine and aspartate metabolism: 12, 19
- Glutathione metabolism: 11, 23
- Sphingolipid metabolism: 10, 6
- Butanoate metabolism: 9, 10
- Urea cycle: 9, 19
- Heme synthesis: 9, 11
- Inositol phosphate metabolism: 9, 9
- Ascorbate and aldarate metabolism: 8, 11
- Beta-alanine metabolism: 8, 20
- Nitrogen metabolism: 7, 6
- Aminobenzoate degradation: 6, 7
- Bile acid metabolism: 6, 2
- Plant polysaccharide degradation: 6, 6
- Nucleotide sugar metabolism: 6, 12
- N-glycan degradation: 6, 5
- Others: 6, 8
- Vitamin A metabolism: 6, 13
- Methane metabolism: 5, 5
- Cholesterol metabolism: 5, 5
- O-glycan degradation: 5, 2
- Unassigned: 5, 9
- Nucleotide salvage pathway: 4, 6
- Phenylpropanoid biosynthesis: 4, 2
- Geraniol degradation: 4, 9
- Fluorobenzoate degradation: 3, 1
- Benzoate degradation: 3, 2
- Tetrahydrobiopterin metabolism: 3, 2
- Squalene and cholesterol synthesis: 3, 5
- Primary amine metabolism: 3, 4
- Fatty acid biosynthesis: 3, 2
- Taurine and hypotaurine metabolism: 3, 7
- ROS detoxification: 3, 9
- Zeatin biosynthesis: 2, 2
- Toluene degradation: 2, 3
- Atrazine degradation: 2, 2
- Oxidative phosphorylation: 2, 4
- Steroid metabolism: 2, 4
- Biosynthesis of siderophore group nonribosomal peptides: 2, 2
- Polyketide sugar unit biosynthesis: 2, 1
- Diterpenoid biosynthesis: 2, 1
- tRNA Charging: 2, 3
- Bile acid synthesis: 2, 10
- Histone phosphorylation: 2, 5
- Limonene and pinene degradation: 2, 3
- Naphthalene degradation: 2, 4
- CoA catabolism: 2, 3
- Carbon fixation pathways in prokaryotes: 1, 4
- Glycine, serine and threonine metabolism: 1, 1
- Transport, extracellular: 1, 0
- C5-branched dibasic acid metabolism: 1, 2
- Nicotine degradation: 1, 1
- Heparan sulfate degradation: 1, 2
- Inorganic ion metabolism: 1, 1
- Glycosphingolipid metabolism: 1, 1
- Arachidonic acid metabolism: 1, 2
- D-Arginine and D-ornithine metabolism: 1, 2
- Cyanoamino acid metabolism: 1, 3
- Lipoate metabolism: 1, 2
- Carbon fixation in photosynthetic organisms: 1, 1
- Isoquinoline alkaloid biosynthesis: 1, 1
- Selenoamino acid metabolism: 1, 3